Folate metabolism in Staphylococcus aureus subsp aureus JH9
Subsystem of AGORA2 Staphylococcus aureus subsp aureus JH9, a genome-scale metabolic model of Staphylococcus aureus subsp aureus JH9, version 2.01. It holds 24 reactions and 18 genes.

- chorismate + L-glutamine => 4-amino-4-deoxychorismate + L-glutamate in the cytosol. 4-amino-4-deoxychorismate synthase (EC 2.6.1.85), encoded by 359786.13.791_21.peg or 359786.13.792_22.peg.
- 4-amino-4-deoxychorismate => 4-Aminobenzoate + proton + Pyruvate in the cytosol. 4-aminobenzoate synthase (EC 4.1.3.38), encoded by 359786.13.793.peg.
- 2-Amino-4-hydroxy-6-hydroxymethyl-7,8-dihydropteridine + 4-Aminobenzoate => Dihydropteroate + Water in the cytosol. dihydropteroate synthase (EC 2.5.1.15), encoded by SAURJH9_RS02835.
- ATP + Dihydropteroate + L-glutamate => ADP + 7,8-Dihydrofolate + proton + hydrogenphosphate in the cytosol. dihydrofolate synthase (EC 6.3.2.12), encoded by 359786.13.1820_11_19.peg.
- 7,8-Dihydrofolate + Nicotinamide adenine dinucleotide phosphate <=> Folate + Nicotinamide adenine dinucleotide phosphate - reduced in the cytosol. dihydrofolate reductase (EC 1.5.1.3), encoded by SAURJH9_RS07910.
- 7,8-Dihydrofolate + proton + Nicotinamide adenine dinucleotide phosphate - reduced <=> Nicotinamide adenine dinucleotide phosphate + 5,6,7,8-Tetrahydrofolate in the cytosol. Dihydrofolate Reductase (EC 1.5.1.3), encoded by 359786.13.1571_12.peg.
- ATP + L-glutamate + 5,6,7,8-Tetrahydrofolate => ADP + proton + hydrogenphosphate + Tetrahydrofolyl-[Glu](2) in the cytosol. TetrahydrofolateL-glutamate gamma-ligase (ADP-forming) (EC 6.3.2.17), encoded by 359786.13.1820_11_19.peg.
- ATP + Formate + 5,6,7,8-Tetrahydrofolate => 10-Formyltetrahydrofolate + ADP + hydrogenphosphate in the cytosol. Formate-Tetrahydrofolate Ligase (EC 6.3.2.17), encoded by SAURJH9_RS09530.
- 10-Formyltetrahydrofolate + ATP + 4 L-glutamate => 10-formyltetrahydrofolate-[Glu](5) + ADP + 3 Water + proton + hydrogenphosphate in the cytosol. Folylpolyglutamate Synthetase (10Fthf) (EC 6.3.2.17), encoded by SAURJH9_RS09145 and SAURJH9_RS09145.
- Water + 5,10-Methenyltetrahydrofolate <=> 10-Formyltetrahydrofolate + proton in the cytosol. Methenyltetrahydrofolate Cyclohydrolase (EC 3.5.4.9), encoded by SAURJH9_RS09530 or (SAURJH9_RS05965 and SAURJH9_RS05965).
- 2-Amino-4-hydroxy-6-hydroxymethyl-7,8-dihydropteridine diphosphate + 4-Aminobenzoate => Dihydropteroate + Diphosphate in the cytosol. dihydropteroate synthase (EC 2.5.1.15), encoded by 359786.13.588.peg.
- 7,8-dihydroneopterin 3-triphosphate(4-) + 3 Water => Dihydroneopterin + 2 proton + 3 hydrogenphosphate in the cytosol. alkaline phosphatase (Dihydroneopterin) (EC 3.1.3.1), encoded by SAURJH9_RS14460.
- Dihydroneopterin => 2-Amino-4-hydroxy-6-hydroxymethyl-7,8-dihydropteridine + glycolaldehyde in the cytosol. dihydroneopterin aldolase (EC 4.1.2.25), encoded by 359786.13.589_7.peg.
- 2-Amino-4-hydroxy-6-hydroxymethyl-7,8-dihydropteridine + ATP => 2-Amino-4-hydroxy-6-hydroxymethyl-7,8-dihydropteridine diphosphate + AMP + proton in the cytosol. 2-amino-4-hydroxy-6-hydroxymethyldihydropteridine diphosphokinase (EC 2.7.6.3), encoded by 359786.13.590.peg.
- meso-2,6-Diaminoheptanedioate + Water + Nicotinamide adenine dinucleotide phosphate <=> proton + L-2-Amino-6-oxopimelate + Nicotinamide adenine dinucleotide phosphate - reduced + Ammonium in the cytosol. Meso-diaminopimelate D-dehydrogenase (EC 1.4.1.16), encoded by 359786.13.1545.peg.
- 7,8-dihydroneopterin 3-triphosphate(4-) + Water => Dihydroneopterin monophosphate + proton + Diphosphate in the cytosol. Dihydroneopterin triphosphate pyrophosphatase (EC 3.6.1.-), no gene assigned.
- Dihydroneopterin monophosphate + Water => Dihydroneopterin + hydrogenphosphate in the cytosol. Dihydroneopterin monophosphate dephosphorylase (EC 3.6.1.-), no gene assigned.
- 5-formyltetrahydrofolate(2-) + ATP => ADP + 5,10-Methenyltetrahydrofolate + hydrogenphosphate in the cytosol. 5-Formethyltetrahydrofolate Cyclo-Ligase (EC 6.3.3.2), encoded by SAURJH9_RS08575.
- 5,10-Methylenetetrahydrofolate + Nicotinamide adenine dinucleotide phosphate <=> 5,10-Methenyltetrahydrofolate + Nicotinamide adenine dinucleotide phosphate - reduced in the cytosol. Methylenetetrahydrofolate Dehydrogenase (NADP) (EC 1.5.1.5), encoded by SAURJH9_RS05965 and SAURJH9_RS05965.
- 5-Methyltetrahydrofolate + Nicotinamide adenine dinucleotide phosphate <=> 2 proton + 5,10-Methylenetetrahydrofolate + Nicotinamide adenine dinucleotide phosphate - reduced in the cytosol. methylenetetrahydrofolate reductase NADPH2 (EC 1.5.1.20), encoded by SAURJH9_RS02110.
- GTP + Water => Formamidopyrimidine nucleoside triphosphate in the cytosol. GTP 7, 8-8, 9-Dihydrolase (EC 3.5.4.16), encoded by SAURJH9_RS03180.
- Formamidopyrimidine nucleoside triphosphate + Water => 2,5-Diaminopyrimidine nucleoside triphosphate + Formate + proton in the cytosol. Formamidopyrimidine Nucleoside Triphosphate 7, 8-8, 9-Dihydrolase (EC 3.5.4.16), encoded by SAURJH9_RS03180.
- 2,5-Diaminopyrimidine nucleoside triphosphate => 2,5-Diamino-6-(5-triphosphoryl-3,4-trihydroxy-2-oxopentyl)- amino-4-oxopyrimidine in the cytosol. GTP 7, 8-8, 9-Dihydrolase (EC 3.5.4.16), encoded by SAURJH9_RS03180.
- 7,8-dihydroneopterin 3-triphosphate(4-) + Water => 2,5-Diamino-6-(5-triphosphoryl-3,4-trihydroxy-2-oxopentyl)- amino-4-oxopyrimidine in the cytosol. 2-Amino-4-Hydroxy-6- (Erythro-1, 2, 3-Trihydroxypropyl) Dihydropteridine Triphosphate 7, 8-8, 9-Dihydrolase (EC 3.5.4.16), encoded by SAURJH9_RS03180.

Genes: 359786.13.793.peg, 359786.13.791_21.peg, 359786.13.792_22.peg, SAURJH9_RS14460, 359786.13.1545.peg, SAURJH9_RS07910, 359786.13.1571_12.peg, 359786.13.1820_11_19.peg, 359786.13.589_7.peg, SAURJH9_RS02835, 359786.13.588.peg, SAURJH9_RS09145, SAURJH9_RS08575, SAURJH9_RS09530, 359786.13.590.peg, SAURJH9_RS02110, SAURJH9_RS05965, SAURJH9_RS03180